Tyrosine metabolism - Arthrobacter sp. PAMC25284
KEGG pathway artc00350
Organism: Arthrobacter sp. PAMC25284 (Prokaryotes > Bacteria > Actinomycetota > Arthrobacter)
Projected from a reference pathway through KEGG orthologs, so not all of it need apply to this organism.
Only part of this genome's gene assignments is listed here.
Class: Metabolism > Amino acid metabolism

[Reactions]
2-Hydroxy-5-carboxymethylmuconate semialdehyde <=> 5-Carboxymethyl-2-hydroxymuconate. 2-Hydroxy-5-carboxymethylmuconate semialdehyde + NAD+ + H2O <=> 5-Carboxymethyl-2-hydroxymuconate + NADH + H+ (R04418, EC 1.2.1.60). Catalysed by 5-carboxymethyl-2-hydroxymuconic-semialdehyde dehydrogenase: hpaE (KY499_03505).
Tyramine => 4-Hydroxyphenylacetaldehyde. Tyramine + H2O + Oxygen <=> 4-Hydroxyphenylacetaldehyde + Ammonia + Hydrogen peroxide (R02382, EC 1.4.3.21). Catalysed by primary-amine oxidase: KY499_03355.
Maleylpyruvate <=> 3-Fumarylpyruvate (R03868, EC 5.2.1.4). Catalysed by maleylpyruvate isomerase: KY499_05375.
4-Hydroxyphenylacetate => 3,4-Dihydroxyphenylacetate. 4-Hydroxyphenylacetate + Oxygen + NADH + H+ <=> 3,4-Dihydroxyphenylacetate + NAD+ + H2O (R02698, EC 1.14.14.9). Catalysed by 4-hydroxyphenylacetate 3-monooxygenase: hpaB (KY499_17740).
2-Hydroxyhepta-2,4-dienedioate => 2,4-Dihydroxyhept-2-enedioate. 2-Hydroxyhepta-2,4-dienedioate + H2O <=> 2,4-Dihydroxyhept-2-enedioate (R06897, EC 4.2.1.-). Catalysed by 2-oxo-hept-3-ene-1,7-dioate hydratase: hpaH (KY499_03515).
2-Oxohept-3-enedioate => 2,4-Dihydroxyhept-2-enedioate. 2-Oxohept-3-enedioate + H2O <=> 2,4-Dihydroxyhept-2-enedioate (R04132, EC 4.2.1.-). Catalysed by 2-oxo-hept-3-ene-1,7-dioate hydratase: hpaH.
Dopamine => 3,4-Dihydroxyphenylacetaldehyde. Dopamine + H2O + Oxygen <=> 3,4-Dihydroxyphenylacetaldehyde + Ammonia + Hydrogen peroxide (R04300, EC 1.4.3.21). Catalysed by primary-amine oxidase: KY499_03355.
3-Hydroxyphenylacetate => 3,4-Dihydroxyphenylacetate. 3-Hydroxyphenylacetate + Oxygen + NADH + H+ <=> 3,4-Dihydroxyphenylacetate + NAD+ + H2O (R03299, EC 1.14.14.9). Catalysed by 4-hydroxyphenylacetate 3-monooxygenase: hpaB.
